A KEGG organism pathway
Organism: Burkholderia mallei BMQ (Prokaryotes > Bacteria > Betaproteobacteria > Burkholderia)
Derived from the reference map by orthology, which does not show that the pathway is active here.

Reaction sequence 1 (genes listed for only part of it):
(1) Tetrahydrofolate <=> 5,10-Methylenetetrahydrofolate. 5,10-Methylenetetrahydrofolate + Glycine + H2O <=> Tetrahydrofolate + L-Serine (R00945, EC 2.1.2.1). Catalysed by glycine hydroxymethyltransferase: glyA2 (DM76_4751), DM76_2365.
(2) 5,10-Methylenetetrahydrofolate <=> 5,10-Methenyltetrahydrofolate. 5,10-Methylenetetrahydrofolate + NADP+ <=> 5,10-Methenyltetrahydrofolate + NADPH (R01220, EC 1.5.1.5). Catalysed by methylenetetrahydrofolate dehydrogenase (NADP+) / methenyltetrahydrofolate cyclohydrolase: DM76_2209.
(3) 5,10-Methenyltetrahydrofolate <=> 10-Formyltetrahydrofolate. 5,10-Methenyltetrahydrofolate + H2O <=> 10-Formyltetrahydrofolate + H+ (R01655, EC 3.5.4.9). Catalysed by methylenetetrahydrofolate dehydrogenase (NADP+) / methenyltetrahydrofolate cyclohydrolase: DM76_2209.
(4) 10-Formyltetrahydrofolate <=> Tetrahydrofolate. Reaction R00943. No gene is listed for this step.

Further reactions:
* 5-Methyltetrahydrofolate <=> Tetrahydrofolate. 5-Methyltetrahydrofolate + L-Homocysteine <=> Tetrahydrofolate + L-Methionine (R00946, EC 2.1.1.13). Catalysed by 5-methyltetrahydrofolate--homocysteine methyltransferase: metH (DM76_738), DM76_739.
* Tetrahydrofolate <=> 5,10-Methylenetetrahydrofolate. [Protein]-S8-aminomethyldihydrolipoyllysine + Tetrahydrofolate <=> Dihydrolipoylprotein + 5,10-Methylenetetrahydrofolate + Ammonia (R04125, EC 2.1.2.10). Catalysed by glycine cleavage system T protein (aminomethyltransferase): gcvT (DM76_1103).
* 5,10-Methylenetetrahydrofolate <=> Dihydrofolate. dUMP + 5,10-Methylenetetrahydrofolate <=> Dihydrofolate + dTMP (R02101, EC 2.1.1.45). Catalysed by thymidylate synthase: thyA (DM76_1856).
* Dihydrofolate <=> Tetrahydrofolate. Tetrahydrofolate + NAD+ <=> Dihydrofolate + NADH + H+ (R00936, EC 1.5.1.3). Catalysed by dihydrofolate reductase: DM76_1850.
* Dihydrofolate <=> Tetrahydrofolate. Tetrahydrofolate + NADP+ <=> Dihydrofolate + NADPH + H+ (R00939, EC 1.5.1.3). Catalysed by dihydrofolate reductase: DM76_1850.
* 5,10-Methylenetetrahydrofolate => 5-Methyltetrahydrofolate. 5-Methyltetrahydrofolate + NAD+ <=> 5,10-Methylenetetrahydrofolate + NADH + H+ (R07168, EC 1.5.1.54). Catalysed by methylenetetrahydrofolate reductase (NADH): metF (DM76_857).
* 5,10-Methenyltetrahydrofolate => Folinic acid. Folinic acid <=> 5,10-Methenyltetrahydrofolate + H2O (R02300, EC 2.1.2.10). Catalysed by glycine cleavage system T protein (aminomethyltransferase): gcvT.
* Folinic acid => 5,10-Methenyltetrahydrofolate. ATP + Folinic acid + H+ <=> ADP + Orthophosphate + 5,10-Methenyltetrahydrofolate (R02301, EC 6.3.3.2). Catalysed by 5-formyltetrahydrofolate cyclo-ligase: DM76_497.
* 5,10-Methenyltetrahydrofolate => Tetrahydrofolate. 5'-Phosphoribosylglycinamide + 5,10-Methenyltetrahydrofolate + H2O <=> 5'-Phosphoribosyl-N-formylglycinamide + Tetrahydrofolate (R04326, EC 2.1.2.2). Catalysed by phosphoribosylglycinamide formyltransferase 1: purN (DM76_346).
* 10-Formyltetrahydrofolate => Tetrahydrofolate. 10-Formyltetrahydrofolate + H2O <=> Formate + Tetrahydrofolate (R00944, EC 3.5.1.10). Catalysed by formyltetrahydrofolate deformylase: purU (DM76_1075), purU (DM76_4762).
* 10-Formyltetrahydrofolate => Tetrahydrofolate. L-Methionyl-tRNA + 10-Formyltetrahydrofolate <=> Tetrahydrofolate + N-Formylmethionyl-tRNA (R03940, EC 2.1.2.9). Catalysed by methionyl-tRNA formyltransferase: fmt (DM76_1528), DM76_9.
* 10-Formyltetrahydrofolate <=> Tetrahydrofolate. 10-Formyltetrahydrofolate + 5'-Phosphoribosylglycinamide <=> Tetrahydrofolate + 5'-Phosphoribosyl-N-formylglycinamide (R04325, EC 2.1.2.2). Catalysed by phosphoribosylglycinamide formyltransferase 1: purN.
* 10-Formyltetrahydrofolate <=> Tetrahydrofolate. 10-Formyltetrahydrofolate + 1-(5'-Phosphoribosyl)-5-amino-4-imidazolecarboxamide <=> Tetrahydrofolate + 1-(5'-Phosphoribosyl)-5-formamido-4-imidazolecarboxamide (R04560, EC 2.1.2.3). Catalysed by phosphoribosylaminoimidazolecarboxamide formyltransferase / IMP cyclohydrolase: purH (DM76_1405).
* Folate => Tetrahydrofolate. Tetrahydrofolate + 2 NAD+ <=> Folate + 2 NADH + 2 H+ (R00937, EC 1.5.1.3). Catalysed by dihydrofolate reductase: DM76_1850.
* Folate => Tetrahydrofolate. Tetrahydrofolate + 2 NADP+ <=> Folate + 2 NADPH + 2 H+ (R00940, EC 1.5.1.3). Catalysed by dihydrofolate reductase: DM76_1850.
* Folate <=> Dihydrofolate. Dihydrofolate + NAD+ <=> Folate + NADH + H+ (R02235, EC 1.5.1.3). Catalysed by dihydrofolate reductase: DM76_1850.
* Folate <=> Dihydrofolate. Dihydrofolate + NADP+ <=> Folate + NADPH + H+ (R02236, EC 1.5.1.3). Catalysed by dihydrofolate reductase: DM76_1850.

The pathway described above: One carbon pool by folate - Burkholderia mallei BMQ
KEGG pathway bmaq00670
Class: Metabolism > Metabolism of cofactors and vitamins

Modules complete in this genome:
* Tetrahydrofolate biosynthesis, GTP => THF (M00126)
* Betaine biosynthesis, choline => betaine (M00555)
* Glycine cleavage system (M00621)
